One subsystem of Generic genome-scale metabolic model of Homo sapiens (QuantitativeBiology/ai-hackathon-humangem), a genome-scale metabolic model of Homo sapiens: 98 reactions and 56 genes.

- 2,3-diketo-5-methylthiopentyl-1-phosphate + H2O + O2 -> 4-methylthio-2-oxobutanoic acid + formate + 2 H+ + Pi in the cytosol. 2, 3-Diketo-5-Methylthio-1-Phosphopentane Degradation Reaction, no gene assigned. PMID 2543672. Rhea 27922; MetaNetX MNXR126322.
- D-proline + FAD -> 1-pyrroline-2-carboxylate + FADH2 + H+ in the peroxisome. D-Proline Oxidase, Perixosomal (EC 1.4.3.3), encoded by DAO. PMID 16141519. MetaNetX MNXR155467.
- H2O + N4-acetylaminobutanal + NAD+ -> 4-acetamidobutanoate + 2 H+ + NADH in the mitochondria. N4-Acetylaminobutanal:NAD+ Oxidoreductase, Mitochondrial (EC 1.2.1.88), encoded by ALDH2 or ALDH1B1 or ALDH4A1. Rhea 31231; KEGG R05050; MetaNetX MNXR101805.
- AKG + O2 + proline -> CO2 + succinate + trans-4-hydroxy-L-proline in the endoplasmic reticulum. prolyl 4-hydroxylase (AKG) (EC 1.14.11.2), encoded by (P4HA1 and P4HB) or (P4HA2 and P4HB). PMID 12714038, 2543975, 3034602. Rhea 51508; KEGG R01252; MetaNetX MNXR103186.
- arginine + 2 NADPH + 2 O2 -> citrulline + 2 H2O + 2 NADP+ + NO in the cytosol. L-Arginine, NADPH:Oxygen Oxidoreductase (Nitric-Oxide-Forming) (EC 1.14.13.39), encoded by NOS2 or NOS1 or NOS3. PMID 11125020, 7515853. MetaNetX MNXR163339.
- citrulline + H+ + Pi <-> carbamoyl-phosphate + ornithine in the mitochondria. Carbamoyl-phosphate:L-ornithine carbamoyltransferase (EC 2.1.3.3), encoded by OTC. PMID 12788037, 893420. Rhea 19516, 19513; KEGG R01398; MetaNetX MNXR102137.
- AKG + ornithine <-> glutamate + L-glutamate 5-semialdehyde in the mitochondria. L-Ornithine:2-oxo-acid aminotransferase (EC 2.6.1.13), encoded by OAT. PMID 11465067, 3816496, 6819292. Rhea 25160; KEGG R00667; MetaNetX MNXR102220.
- glutamate + 2 H+ + NADH <-> H2O + L-glutamate 5-semialdehyde + NAD+ in the mitochondria. L-glutamate gamma-semialdehyde:NAD+ oxidoreductase (EC 1.2.1.88), encoded by ALDH4A1. PMID 1286669, 2211729. Rhea 30238, 30235; KEGG R00245; MetaNetX MNXR103352.
- 1-pyrroline-5-carboxylate + H+ + H2O <-> L-glutamate 5-semialdehyde in the mitochondria. 1-pyrroline-5-carboxylate hydration (spontaneous), no gene assigned. PMID 1286669, 2211729, 8621661. Rhea 28234; KEGG R03314; MetaNetX MNXR153703.
- ATP + glutamate -> ADP + glutamyl-5-phosphate in the mitochondria. ATP:L-glutamate 5-phosphotransferase (EC 2.7.2.11), encoded by ALDH18A1. PMID 10736367, 8761662. Rhea 14877; KEGG R00239; MetaNetX MNXR100277.
- glutamyl-5-phosphate + H+ + NADPH -> L-glutamate 5-semialdehyde + NADP+ + Pi in the mitochondria. L-glutamate-5-semialdehyde:NADP+ 5-oxidoreductase (phosphorylating) (EC 1.2.1.41), encoded by ALDH18A1. PMID 10736367, 8761662. Rhea 19541; KEGG R03313; MetaNetX MNXR99896.
- acetyl-CoA + glutamate -> CoA + H+ + N-acetyl-L-glutamate in the mitochondria. acetyl-CoA:L-glutamate N-acetyltransferase (EC 2.3.1.1), encoded by NAGS. Rhea 24293, 24292; KEGG R00259; MetaNetX MNXR190531.
- arginine + H2O -> ornithine + urea in the cytosol. L-Arginine amidinohydrolase (EC 3.5.3.1), encoded by ARG1. PMID 12055339, 3583682, 743206, 9144563. Rhea 20570, 20569; KEGG R00551; MetaNetX MNXR95945.
- H+ + ornithine -> CO2 + putrescine in the cytosol. L-ornithine carboxy-lyase (putrescine-forming) (EC 4.1.1.17), encoded by ODC1. PMID 10623504, 15670771, 6853503, 8608396. Rhea 22965, 22964; KEGG R00670; MetaNetX MNXR102209.
- putrescine + S-adenosylmethioninamine -> 5-methylthioadenosine + H+ + spermidine in the cytosol. S-adenosylmethioninamine:putrescine 3-aminopropyltransferase (EC 2.5.1.16), encoded by SRM. PMID 2730590, 3109311. Rhea 12722, 12721; KEGG R01920; MetaNetX MNXR190686.
- 5-methylthioadenosine + Pi -> adenine + methylthioribose-1p in the cytosol. S-methyl-5'-thioadenosine:phosphate S-methyl-5-thio-alpha-D-ribosyl-transferase (EC 2.4.2.28), encoded by MTAP. PMID 1903946, 415762, 5378381, 7732755. Rhea 11853, 11852; KEGG R01402; MetaNetX MNXR188451.
- S-adenosylmethioninamine + spermidine -> 5-methylthioadenosine + H+ + spermine in the cytosol. S-adenosylmethioninamine:spermidine 3-aminopropyltransferase (EC 2.5.1.16, 2.5.1.22), encoded by SMS or SRM. PMID 2730590, 3109311. Rhea 19973; KEGG R02869; MetaNetX MNXR190714.
- CoA + H+ + N1-acetylspermine <-> acetyl-CoA + spermine in the cytosol. diamine N-acetyltransferase (N1-acetylspermine) (EC 2.3.1.57), encoded by SAT1 or SAT2. PMID 10978316. Rhea 33099; MetaNetX MNXR190922.
- CoA + H+ + N1-acetylspermidine <-> acetyl-CoA + spermidine in the cytosol. diamine N-acetyltransferase (N1-acetylspermidine) (EC 2.3.1.57), encoded by SAT1 or SAT2. PMID 10978316. Rhea 28150; MetaNetX MNXR188856.
- CoA + H+ + N8-acetylspermidine <-> acetyl-CoA + spermidine in the cytosol. N8-acetylspermidine to spermidine conversion, no gene assigned. Rhea 28270; MetaNetX MNXR188858.
- CoA + H+ + N1,N12-diacetylspermine <-> acetyl-CoA + N1-acetylspermine in the cytosol. N1,N12-diacetylspermine to N1-acetylspermine conversion, no gene assigned. MetaNetX MNXR103503.
- CoA + H+ + N1,N8-diacetylspermidine <-> acetyl-CoA + N1-acetylspermidine in the cytosol. N1,N8-diacetylspermidine to N1-acetylspermidine conversion, no gene assigned. MetaNetX MNXR103502.
- acetyl-CoA + putrescine -> CoA + H+ + N-acetylputrescine in the cytosol. acetyl-CoA:putrescine N-acetyltransferase (EC 2.3.1.57), encoded by SAT1 or SAT2. Rhea 25182, 25181; KEGG R01154; MetaNetX MNXR188722.
- H2O + N-acetylputrescine + O2 -> H+ + H2O2 + N4-acetylaminobutanal + NH3 in the cytosol. N-Acetylputrescine:oxygen oxidoreductase(deaminating)(flavin-containing) (EC 1.4.3.4), encoded by AOC1 or MAOB or AOC3 or AOC2 or MAOA. Rhea 70283; KEGG R04025; MetaNetX MNXR95900.
- H2O + N4-acetylaminobutanal + NAD+ -> 4-acetamidobutanoate + 2 H+ + NADH in the cytosol. N4-Acetylaminobutanal:NAD+ oxidoreductase (EC 1.2.1.3), encoded by ALDH3A2 or ALDH2 or ALDH1B1 or ALDH9A1 or ALDH7A1. Rhea 31231; KEGG R05050; MetaNetX MNXR101805.
- H2O + N1-acetylspermidine + O2 -> acetamidopropanal + H2O2 + putrescine in the cytosol. N1-acetylspermidine:oxygen oxidoreductase (3-acetamidopropanal-forming) (EC 1.5.3.13, 1.5.3.16), encoded by SMOX or PAOX. PMID 11454677, 9359869, 11454677, 9359869, 9359869, 11454677, 11454677, 9359869, 9359869, 11454677, 11454677, 9359869, 11454677, 9359869, 11454677, 9359869, 9359869, 11454677, 11454677, 9359869. Rhea 25812; KEGG R09074; MetaNetX MNXR103519.
- H2O + O2 + putrescine -> 4-aminobutanal + H+ + H2O2 + NH3 in the cytosol. Putrescine:oxygen oxidoreductase (deaminating) (EC 1.4.3.22), encoded by AOC1 or AOC2. Rhea 18273; KEGG R01151; MetaNetX MNXR103334.
- H2O + N1-acetylspermine + O2 -> acetamidopropanal + H2O2 + spermidine in the cytosol. N1-acetylspermine:oxygen oxidoreductase (3-acetamidopropanal-forming) (EC 1.5.3.13, 1.5.3.16), encoded by SMOX or PAOX. PMID 11454677, 9359869, 9359869, 11454677, 11454677, 9359869, 11454677, 9359869, 11454677, 9359869, 11454677, 9359869, 9359869, 11454677, 11454677, 9359869, 9359869, 11454677, 11454677, 9359869. Rhea 25800; KEGG R03899; MetaNetX MNXR103521.
- H2O + O2 + spermidine -> H+ + H2O2 + NH3 + spermidine monoaldehyde 1 in the cytosol. primary-amine oxidase (spermidine) (EC 1.4.3.21, 1.4.3.22), encoded by AOC1 or AOC3 or AOC2. PMID 10047787, 7040832. Rhea 59604; MetaNetX MNXR103473.
- H2O + O2 + spermidine monoaldehyde 1 -> H+ + H2O2 + NH3 + spermidine dialdehyde in the cytosol. primary-amine oxidase (spermidine monoaldehyde 1) (EC 1.4.3.21, 1.4.3.22), encoded by AOC1 or AOC3 or AOC2. PMID 7040832, 10047787. MetaNetX MNXR103885.
- H2O + NAD+ + spermidine monoaldehyde 1 -> 2 H+ + NADH + putreanine in the cytosol. fatty acyl-CoA reductase (spermidine monoaldehyde 1) (EC 1.2.1.-), encoded by FAR1. PMID 7040832, 10047787. Rhea 69164; MetaNetX MNXR103653.
- H2O + O2 + spermidine -> H+ + H2O2 + NH3 + spermidine monoaldehyde 2 in the cytosol. primary-amine oxidase (spermidine) (EC 1.4.3.21, 1.4.3.22), encoded by AOC1 or AOC3 or AOC2. PMID 7040832, 10047787. MetaNetX MNXR103468.
- H2O + O2 + spermidine monoaldehyde 2 -> H+ + H2O2 + NH3 + spermidine dialdehyde in the cytosol. primary-amine oxidase (spermidine monoaldehyde 2) (EC 1.4.3.21, 1.4.3.22), encoded by AOC1 or AOC3 or AOC2. PMID 10047787, 7040832. MetaNetX MNXR103469.
- H2O + NAD+ + spermidine monoaldehyde 2 -> 2 H+ + isoputreanine + NADH in the cytosol. spermidine monoaldehyde 2 oxidation (EC 1.2.1.-), encoded by ALDH8A1 or FAR1. PMID 7040832, 10047787. MetaNetX MNXR103654.
- dehydrospermidine + H+ + NADH <-> NAD+ + spermidine in the cytosol. spermidine:NAD+ oxidoreductase (EC 2.5.1.46), encoded by DHPS. PMID 9188485, 9188485, 9188485, 9188485. Rhea 19908, 19905; KEGG R07477; MetaNetX MNXR103562.
- 1,3-diaminopropane + deoxyhypusine <-> lysine + spermidine in the cytosol. deoxyhypusine synthase (1,3-diaminopropane) (EC 2.5.1.46), encoded by DHPS. PMID 9188485, 9188485, 9188485, 9188485. MetaNetX MNXR103564.
- H2O + O2 + spermine -> H+ + H2O2 + NH3 + spermine monoaldehyde in the cytosol. primary-amine oxidase (spermine) (EC 1.4.3.21, 1.4.3.22), encoded by AOC1 or AOC3 or AOC2. PMID 7040832, 10047787. Rhea 69148; MetaNetX MNXR103467.
- H2O + O2 + spermine monoaldehyde -> H+ + H2O2 + NH3 + spermine dialdehyde in the cytosol. primary-amine oxidase (spermine monoaldehyde) (EC 1.4.3.21, 1.4.3.22), encoded by AOC1 or AOC3 or AOC2. PMID 10047787, 7040832. MetaNetX MNXR103472.
- 2 H+ + NADH + spermic acid 1 <-> H2O + NAD+ + spermine monoaldehyde in the cytosol. spermic acid 1 reduction (EC 1.2.1.-), encoded by ALDH8A1 or FAR1. PMID 10047787, 7040832. Rhea 69168; MetaNetX MNXR103655.
- H2O + N-acetylornithine <-> acetate + ornithine in the cytosol. N2-Acetyl-L-ornithine amidohydrolase (EC 3.5.1.14), encoded by ACY1. Rhea 15941; KEGG R00669; MetaNetX MNXR95377.
- 1-pyrroline-5-carboxylate + H+ + H2O <-> L-glutamate 5-semialdehyde in the cytosol. 1-pyrroline-5-carboxylate hydration (spontaneous), no gene assigned. Rhea 28234; KEGG R03314; MetaNetX MNXR153703.
- arginine + H2O -> citrulline + H+ + NH3 in the cytosol. L-Arginine iminohydrolase (EC 3.5.3.6), no gene assigned. Rhea 19597; KEGG R00552; MetaNetX MNXR154721.
- 1-pyrroline-5-carboxylate + 2 H+ + NADPH -> NADP+ + proline in the cytosol. L-Proline:NADP+ 5-oxidoreductase (EC 1.5.1.2), encoded by PYCR3 or PYCR2. PMID 12514185, 2722838, 3768405, 6250440. Rhea 14109; KEGG R01251; MetaNetX MNXR102302.
- AKG + O2 + proline -> CO2 + succinate + trans-4-hydroxy-L-proline in the cytosol. L-Proline,2-oxoglutarate:oxygen oxidoreductase (4-hydroxylating) (EC 1.14.11.2), encoded by P4HA2 or P4HA1 or P4HA3. Rhea 51508; KEGG R01252; MetaNetX MNXR103186.
- NAD+ + trans-4-hydroxy-L-proline -> 2 H+ + L-1-pyrroline-3-hydroxy-5-carboxylate + NADH in the cytosol. trans-4-Hydroxy-L-proline:NAD+ 5-oxidoreductase (EC 1.5.1.2), encoded by PYCR3 or PYCR2 or PYCR1. PMID 12514185, 3768405, 6250440, 675382. KEGG R03291; MetaNetX MNXR100698.
- NADP+ + trans-4-hydroxy-L-proline -> 2 H+ + L-1-pyrroline-3-hydroxy-5-carboxylate + NADPH in the cytosol. trans-4-Hydroxy-L-proline:NADP+ 5-oxidoreductase (EC 1.5.1.2), encoded by PYCR3 or PYCR2 or PYCR1. PMID 12514185, 3768405, 6250440, 675382. KEGG R03293; MetaNetX MNXR100699.
- 1-pyrroline-5-carboxylate + 2 H+ + NADH -> NAD+ + proline in the cytosol. L-Proline:NAD+ 5-oxidoreductase (EC 1.5.1.2), encoded by PYCR3 or PYCR2. PMID 12376638, 12514185, 16730026, 3768405, 6250440, 9003320. Rhea 14105; KEGG R01248; MetaNetX MNXR102303.
- CO2 + H2O <-> H+ + HCO3- in the mitochondria. carbonate hydro-lyase (carbon-dioxide-forming) (EC 4.2.1.1), encoded by CA5B or CA5A. Rhea 10750, 10748; KEGG R10092; MetaNetX MNXR100482.
- H+ + SAM -> CO2 + S-adenosylmethioninamine in the cytosol. adenosylmethionine decarboxylase (SAM) (EC 4.1.1.50), encoded by AMD1. PMID 1764068. Rhea 15982, 15981; KEGG R00178; MetaNetX MNXR198598.
- arginine + H+ + NADPH + O2 <-> H2O + N-(omega)-hydroxyarginine + NADP+ in the cytosol. L-arginine,NADPH:oxygen oxidoreductase (N-(omega)-hydroxyarginine-forming) (EC 1.14.13.39), encoded by NOS2 or NOS1 or NOS3. PMID 11125020, 7515853. Rhea 24660; KEGG R00558; MetaNetX MNXR102006, MNXR197471.
- 2 N-(omega)-hydroxyarginine + NADPH + 2 O2 -> 2 citrulline + H+ + 2 H2O + NADP+ + 2 NO in the cytosol. N-(omega)-Hydroxyarginine,NADPH:oxygen oxidoreductase (nitric-oxide-forming) (EC 1.14.13.39), encoded by NOS2 or NOS1 or NOS3. Rhea 24664; KEGG R00111; MetaNetX MNXR102007, MNXR198684.
- arginine + H+ -> agmatine + CO2 in the mitochondria. L-arginine carboxy-lyase (agmatine-forming) (EC 4.1.1.19), no gene assigned. PMID 10800966, 14738999. Rhea 17641; KEGG R00566; MetaNetX MNXR95940.
- agmatine + H2O -> putrescine + urea in the mitochondria. Agmatine amidinohydrolase (EC 3.5.3.11), encoded by AGMAT. PMID 11804860, 14648699. Rhea 13930, 13929; KEGG R01157; MetaNetX MNXR95554.
- H+ + ornithine -> CO2 + putrescine in the extracellular. L-ornithine carboxy-lyase (putrescine-forming) (EC 4.1.1.17), encoded by ODC1. PMID 10623504, 15670771, 6853503, 8608396. Rhea 22965, 22964; KEGG R00670; MetaNetX MNXR102209.
- H2O + O2 + putrescine -> 4-aminobutanal + H+ + H2O2 + NH3 in the extracellular. Putrescine:oxygen oxidoreductase (deaminating) (EC 1.4.3.10, 1.4.3.21, 1.4.3.22), encoded by AOC1 or AOC3 or AOC2. PMID 12072962, 15795708, 17006978, 6403048. Rhea 18273; KEGG R01151; MetaNetX MNXR103334.
- creatine + H+ + SAH <-> guanidinoacetate + SAM in the cytosol. S-Adenosyl-L-methionine:guanidinoacetate N-methyltransferase (EC 2.1.1.2), encoded by GAMT. PMID 11165387, 12969151, 13192118, 15465786, 8547310. Rhea 10656; KEGG R01883; MetaNetX MNXR198630.
- H2O + O2 + spermine -> H+ + H2O2 + NH3 + spermine monoaldehyde in the extracellular. primary-amine oxidase (spermine) (EC 1.4.3.21, 1.4.3.22), encoded by AOC1 or AOC3 or AOC2. PMID 7040832, 10047787. Rhea 69148; MetaNetX MNXR103467.
- H2O + O2 + spermine monoaldehyde -> H+ + H2O2 + NH3 + spermine dialdehyde in the extracellular. primary-amine oxidase (spermine monoaldehyde) (EC 1.4.3.21, 1.4.3.22), encoded by AOC1 or AOC3 or AOC2. PMID 10047787, 7040832. MetaNetX MNXR103472.
- H2O + O2 + spermidine -> H+ + H2O2 + NH3 + spermidine monoaldehyde 1 in the extracellular. primary-amine oxidase (spermidine) (EC 1.4.3.21, 1.4.3.22), encoded by AOC1 or AOC3 or AOC2. PMID 10047787, 7040832. Rhea 59604; MetaNetX MNXR103473.
- H2O + O2 + spermidine monoaldehyde 1 -> H+ + H2O2 + NH3 + spermidine dialdehyde in the extracellular. primary-amine oxidase (spermidine monoaldehyde 1) (EC 1.4.3.21, 1.4.3.22), encoded by AOC1 or AOC3 or AOC2. PMID 7040832, 10047787. MetaNetX MNXR103885.
- H2O + O2 + spermidine -> H+ + H2O2 + NH3 + spermidine monoaldehyde 2 in the extracellular. primary-amine oxidase (spermidine) (EC 1.4.3.21, 1.4.3.22), encoded by AOC1 or AOC3 or AOC2. PMID 7040832, 10047787. MetaNetX MNXR103468.
- H2O + O2 + spermidine monoaldehyde 2 -> H+ + H2O2 + NH3 + spermidine dialdehyde in the extracellular. primary-amine oxidase (spermidine monoaldehyde 2) (EC 1.4.3.21, 1.4.3.22), encoded by AOC1 or AOC3 or AOC2. PMID 10047787, 7040832. MetaNetX MNXR103469.
- 1-pyrroline + H2O <-> 4-aminobutanal in the mitochondria. 4-aminobutanal to 1-pyrroline conversion, no gene assigned. PMID 7040832, 10047787. Rhea 22591, 22588; MetaNetX MNXR103470.
- 4-aminobutanal + H2O + NADP+ -> 4-aminobutyrate + 2 H+ + NADPH in the mitochondria. 4-Aminobutyraldehyde:NAD+ oxidoreductase (EC 1.2.1.3), encoded by ALDH3A2 or ALDH2 or ALDH1B1 or ALDH9A1 or ALDH7A1. PMID 10467734, 11790142, 4817964, 8155713, 8645224, 8786138. Rhea 30803; KEGG R01986; MetaNetX MNXR94991.
- CoA + H+ + N1,N12-diacetylspermine <-> acetyl-CoA + N1-acetylspermine in the peroxisome. N1,N12-diacetylspermine to N1-acetylspermine conversion, no gene assigned. MetaNetX MNXR103503.
- CoA + H+ + N1-acetylspermine <-> acetyl-CoA + spermine in the peroxisome. diamine N-acetyltransferase (N1-acetylspermine) (EC 2.3.1.57), encoded by SAT1 or SAT2. PMID 10978316. Rhea 33099; MetaNetX MNXR190922.
- CoA + H+ + N1-acetylspermidine <-> acetyl-CoA + spermidine in the peroxisome. diamine N-acetyltransferase (N1-acetylspermidine) (EC 2.3.1.57), encoded by SAT1 or SAT2. PMID 10978316. Rhea 28150; MetaNetX MNXR188856.
- FAD + H2O + spermidine -> FADH2 + H+ + NH3 + spermidine monoaldehyde 1 in the peroxisome. primary-amine oxidase (spermidine) (EC 1.4.3.21, 1.4.3.22), encoded by AOC1 or AOC3 or AOC2. PMID 10047787, 7040832. MetaNetX MNXR103473.
- FAD + H2O + spermidine monoaldehyde 1 -> FADH2 + H+ + NH3 + spermidine dialdehyde in the peroxisome. primary-amine oxidase (spermidine monoaldehyde 1) (EC 1.4.3.21, 1.4.3.22), encoded by AOC1 or AOC3 or AOC2. PMID 7040832, 10047787. MetaNetX MNXR103885.
- FAD + H2O + spermidine -> FADH2 + H+ + NH3 + spermidine monoaldehyde 2 in the peroxisome. primary-amine oxidase (spermidine) (EC 1.4.3.21, 1.4.3.22), encoded by AOC1 or AOC3 or AOC2. PMID 7040832, 10047787. MetaNetX MNXR103468.
- FAD + H2O + spermidine monoaldehyde 2 -> FADH2 + H+ + NH3 + spermidine dialdehyde in the peroxisome. primary-amine oxidase (spermidine monoaldehyde 2) (EC 1.4.3.21, 1.4.3.22), encoded by AOC1 or AOC3 or AOC2. PMID 10047787, 7040832. MetaNetX MNXR103469.
- FAD + H2O + spermine -> FADH2 + H+ + NH3 + spermine monoaldehyde in the peroxisome. primary-amine oxidase (spermine) (EC 1.4.3.21, 1.4.3.22), encoded by AOC1 or AOC3 or AOC2. PMID 7040832, 10047787. MetaNetX MNXR103467.
- FAD + H2O + spermine monoaldehyde -> FADH2 + H+ + NH3 + spermine dialdehyde in the peroxisome. primary-amine oxidase (spermine monoaldehyde) (EC 1.4.3.21, 1.4.3.22), encoded by AOC1 or AOC3 or AOC2. PMID 10047787, 7040832. MetaNetX MNXR103472.
- FAD + H2O + N1-acetylspermine -> acetamidopropanal + FADH2 + spermidine in the peroxisome. N1-acetylspermine:oxygen oxidoreductase (3-acetamidopropanal-forming) (EC 1.5.3.13, 1.5.3.16), encoded by SMOX or PAOX. PMID 11454677, 9359869, 9359869, 11454677, 11454677, 9359869, 11454677, 9359869, 11454677, 9359869, 11454677, 9359869, 9359869, 11454677, 11454677, 9359869, 9359869, 11454677, 11454677, 9359869. KEGG R03899; MetaNetX MNXR103521.
- H2O + N1,N12-diacetylspermine + O2 -> acetamidopropanal + H2O2 + N1-acetylspermidine in the cytosol. N(1)-acetylpolyamine oxidase (N1,N12-diacetylspermine) (EC 1.5.3.13, 1.5.3.16), encoded by SMOX or PAOX. PMID 11454677, 9359869, 9359869, 9359869, 11454677, 9359869, 11454677, 11454677, 9359869, 9359869, 11454677, 9359869, 11454677, 11454677, 9359869, 11454677, 9359869, 11454677, 9359869, 11454677. Rhea 25868; MetaNetX MNXR103520.
- FAD + H2O + N1,N12-diacetylspermine -> acetamidopropanal + FADH2 + N1-acetylspermidine in the peroxisome. N(1)-acetylpolyamine oxidase (N1,N12-diacetylspermine) (EC 1.5.3.13, 1.5.3.16), encoded by SMOX or PAOX. PMID 11454677, 9359869, 9359869, 9359869, 11454677, 9359869, 11454677, 11454677, 9359869, 9359869, 11454677, 9359869, 11454677, 11454677, 9359869, 11454677, 9359869, 11454677, 9359869, 11454677. MetaNetX MNXR103520.
- FAD + H2O + N1-acetylspermidine -> acetamidopropanal + FADH2 + putrescine in the peroxisome. N1-acetylspermidine:oxygen oxidoreductase (3-acetamidopropanal-forming) (EC 1.5.3.13, 1.5.3.16), encoded by SMOX or PAOX. PMID 11454677, 9359869, 11454677, 9359869, 9359869, 11454677, 11454677, 9359869, 9359869, 11454677, 11454677, 9359869, 11454677, 9359869, 11454677, 9359869, 9359869, 11454677, 11454677, 9359869. Rhea 25812; KEGG R09074; MetaNetX MNXR103519.
- 1,3-diaminopropane + 1-pyrroline <-> dehydrospermidine in the cytosol. deoxyhypusine synthase (1,3-diaminopropane) (EC 2.5.1.46), encoded by DHPS. PMID 9188485, 9188485, 9188485, 9188485. MetaNetX MNXR103563.
- arginine + H2O -> ornithine + urea in the mitochondria. L-Arginine amidinohydrolase (EC 3.5.3.1), encoded by ARG2. Rhea 20570, 20569; KEGG R00551; MetaNetX MNXR95945.
- ADP + creatine-phosphate + H+ <-> ATP + creatine in the mitochondria. creatine kinase (creatine-phosphate) (EC 2.7.3.2), encoded by CKM or CKMT2 or CKB or CKMT1A or CKMT1B. Rhea 17157; KEGG R01881; MetaNetX MNXR96757.
- creatine-phosphate -> creatinine + Pi in the cytosol. creatine-phosphate to creatinine conversion, no gene assigned. KEGG R07420; MetaNetX MNXR96916.
- FAD + sarcosine + THF -> 5,10-methylene-THF + FADH2 + glycine in the mitochondria. sarcosine dehydrogenase (sarcosine) (EC 1.5.8.3), encoded by SARDH. MetaNetX MNXR104274.
- D-proline + O2 -> 1-pyrroline-2-carboxylate + H+ + H2O2 in the cytosol. D-Proline:oxygen oxidoreductase (EC 1.4.3.3), encoded by DAO. Rhea 78259; KEGG R02894; MetaNetX MNXR107807.
- AKG + L-erythro-4-hydroxyglutamate -> 4-hydroxy-2-oxoglutarate + glutamate in the cytosol. L-Erythro-4-Hydroxyglutamate:2-Oxoglutarate Aminotransferase (EC 2.6.1.1), encoded by GOT1. PMID 13948827. Rhea 10480; KEGG R03266; MetaNetX MNXR148082.
- 1-pyrroline-5-carboxylate + 2 H+ + NADH -> NAD+ + proline in the mitochondria. L-Proline:NAD+ 5-oxidoreductase (EC 1.5.1.2), encoded by PYCR2 or PYCR1. Rhea 14105; KEGG R01248; MetaNetX MNXR102303.
- proline + ubiquinone -> 1-pyrroline-5-carboxylate + H+ + ubiquinol in the mitochondria. L-proline:ubiquinone oxidoreductase (EC 1.5.5.2), encoded by PRODH. PMID 18506409, 28990412. Rhea 23785, 23784; KEGG R01253.
- 1-pyrroline-5-carboxylate + 2 H+ + NADPH -> NADP+ + proline in the mitochondria. L-Proline:NADP+ 5-oxidoreductase (EC 1.5.1.2), encoded by PYCR2 or PYCR1. Rhea 14109; KEGG R01251; MetaNetX MNXR102302.
- AKG + O2 + proline -> CO2 + succinate + trans-4-hydroxy-L-proline in the mitochondria. L-Proline,2-oxoglutarate:oxygen oxidoreductase (4-hydroxylating) (EC 1.14.11.2), encoded by P4HA2 or P4HA1 or P4HA3. Rhea 51508; KEGG R01252; MetaNetX MNXR103186.
- NAD+ + trans-4-hydroxy-L-proline -> 2 H+ + L-1-pyrroline-3-hydroxy-5-carboxylate + NADH in the mitochondria. trans-4-Hydroxy-L-proline:NAD+ 5-oxidoreductase (EC 1.5.1.2), encoded by PYCR3 or PYCR2 or PYCR1. PMID 12514185, 3768405, 6250440, 675382. KEGG R03291; MetaNetX MNXR100698.
- 2 H2O + L-1-pyrroline-3-hydroxy-5-carboxylate + NAD+ -> H+ + L-erythro-4-hydroxyglutamate + NADH in the mitochondria. L-1-pyrroline-3-hydroxy-5-carboxylate:NAD+ oxidoreductase (EC 1.2.1.88), encoded by ALDH4A1. PMID 1286669, 15535970, 2211729. Rhea 31155; KEGG R04444; MetaNetX MNXR145234.
- AKG + L-erythro-4-hydroxyglutamate -> 4-hydroxy-2-oxoglutarate + glutamate in the mitochondria. L-erythro-4-hydroxyglutamate:2-oxoglutarate aminotransferase (EC 2.6.1.1, 2.6.1.23), encoded by GOT1 or GOT2. Rhea 10480, 31235; KEGG R05052; MetaNetX MNXR148082.
- 4-hydroxy-2-oxoglutarate -> glyoxalate + pyruvate in the mitochondria. 4-hydroxy-2-oxoglutarate glyoxylate-lyase (pyruvate-forming) (EC 4.1.3.16), encoded by HOGA1. Rhea 18169; KEGG R00470; MetaNetX MNXR146938.
- 2 H+ + L-erythro-4-hydroxyglutamate + NADH <-> H2O + L-4-hydroxyglutamate semialdehyde + NAD+ in the mitochondria. L-erythro-4-Hydroxyglutamate:NAD+ oxidoreductase (EC 1.2.1.88), encoded by ALDH4A1. Rhea 31243; KEGG R05051; MetaNetX MNXR95015.
- H+ + H2O + L-1-pyrroline-3-hydroxy-5-carboxylate <-> L-4-hydroxyglutamate semialdehyde in the mitochondria. L-1-pyrroline-3-hydroxy-5-carboxylate hydration (spontaneous), no gene assigned. KEGG R04443; MetaNetX MNXR102617.
- L-erythro-4-hydroxyglutamate + OAA -> 4-hydroxy-2-oxoglutarate + aspartate in the mitochondria. D-aspartate:2-oxoglutarate aminotransferase (EC 2.6.1.21), encoded by GOT2. KEGG R05053; MetaNetX MNXR97909.
- 2 H2O + L-1-pyrroline-3-hydroxy-5-carboxylate + NADP+ -> H+ + L-erythro-4-hydroxyglutamate + NADPH in the mitochondria. L-1-pyrroline-3-hydroxy-5-carboxylate:NADP+ oxidoreductase (EC 1.2.1.88), encoded by ALDH4A1. PMID 1286669, 2211729. Rhea 24943; KEGG R04445; MetaNetX MNXR105368.
- NADP+ + trans-4-hydroxy-L-proline -> 2 H+ + L-1-pyrroline-3-hydroxy-5-carboxylate + NADPH in the mitochondria. trans-4-Hydroxy-L-proline:NADP+ 5-oxidoreductase (EC 1.5.1.2), encoded by PYCR3 or PYCR2 or PYCR1. PMID 12514185, 3768405, 6250440, 675382. KEGG R03293; MetaNetX MNXR100699.
- trans-4-hydroxy-L-proline + ubiquinone -> H+ + L-1-pyrroline-3-hydroxy-5-carboxylate + ubiquinol in the mitochondria. trans-4-Hydroxy-L-proline:ubiquinone oxidoreductase (EC 1.5.5.3), encoded by PRODH2. PMID 25697095. Rhea 52513, 52512; KEGG R03295.

Subsystem: Arginine and proline metabolism